AGORA2 Enterococcus faecalis SF339: Alanine and aspartate metabolism
Organism: Enterococcus faecalis SF339
6 reactions and 7 genes.

1. Alanine glyoxylate aminotransferase (irreversible) (AGTi), EC 2.6.1.44
   L-alanine + glyoxylate -> Glycine + Pyruvate  (cytosol)
   Genes: WOG_RS17680 and WOG_RS17680
   MetaNetX MNXR574

2. Alanine Racemase (ALAR), EC 5.1.1.1
   L-alanine <-> D-alanine  (cytosol)
   Genes: 1169305.3.825.peg
   Rhea 20252; KEGG R00401; MetaNetX MNXR95693

3. D-alanine--D-alanine ligase (EC 6.3.2.4) (ALAALA)
   2 D-alanine + ATP -> ADP + D-Alanyl-D-alanine + H+ + phosphate  (cytosol)
   MetaNetX MNXR614

4. Argininosuccinate Lyase (ARGSL), EC 4.3.2.1
   N(omega)-(L-Arginino)succinate <-> L-arginine + Fumarate  (cytosol)
   Genes: 1169305.3.2120_25.peg
   Rhea 24023; KEGG R01086; MetaNetX MNXR95948

5. L-Asparagine Amidohydrolase / Cyanoamino Acid Metabolism / Nitrogen Metabolism Ec:3.5.1.1 Ec:3.5.1.38 (r0127)
   L-asparagine + H2O -> L-aspartate + Ammonium  (cytosol)
   Genes: 1169305.3.1134_15.peg
   MetaNetX MNXR81754

6. Aspartate Transaminase (ASPTA), EC 2.6.1.1
   2-Oxoglutarate + L-aspartate <-> L-glutamate + Oxaloacetate  (cytosol)
   Genes: 1169305.3.138.peg or 1169305.3.2130.peg or 1169305.3.865.peg
   Rhea 21827; KEGG R00355; MetaNetX MNXR96079